Vitamin B12 metabolism in Staphylococcus aureus B40950
Subsystem of AGORA2 Staphylococcus aureus B40950, a genome-scale metabolic model of Staphylococcus aureus B40950, version 2.01. It holds 11 reactions and 3 genes.

1. Cobinamide adenyltransferase, EC 2.5.1.17
   ATP + Cobinamide + H+ <-> Adenosyl cobinamide + triphosphate(5-)  (cytosol)
   MetaNetX MNXR81868

2. Adenosyl cobinamide kinase, EC 2.7.1.156
   Adenosyl cobinamide + ATP -> Adenosyl cobinamide phosphate + ADP + H+  (cytosol)
   MetaNetX MNXR81559

3. Adenosyl cobinamide phosphate guanyltransferase, EC 2.7.1.156
   Adenosyl cobinamide phosphate + GTP + H+ -> Adenosine-GDP-cobinamide + Diphosphate  (cytosol)
   MetaNetX MNXR356

4. Adenosylcobalamin 5-phosphate synthase, EC 3.1.3.73
   Adenosine-GDP-cobinamide + N1-(alpha-D-ribosyl)-5,6-dimethylbenzimidazole -> Adenosylcobalamin + GMP + H+  (cytosol)
   MetaNetX MNXR81563

5. cob(I)alamin adenosyltransferase, EC 2.5.1.17
   ATP + Cob(I)alamin + H+ <-> Adenosylcobalamin + triphosphate(5-)  (cytosol)
   MetaNetX MNXR81874

6. Oxygen Independent coproporphyrinogen-III oxidase, EC 1.3.99.22
   2 S-Adenosyl-L-methionine + Coproporphyrinogen III -> 2 CO2 + 2 5-Deoxyadenosine + 2 L-methionine + Protoporphyrinogen IX  (cytosol)
   MetaNetX MNXR1273

7. alpha-ribazole 5-phosphate phosphatase, EC 3.1.3.-
   N1-(5-Phospho-alpha-D-ribosyl)-5,6-dimethylbenzimidazole + H2O -> phosphate + N1-(alpha-D-ribosyl)-5,6-dimethylbenzimidazole  (cytosol)
   MetaNetX MNXR4671

8. S adenosyl L methionine uroporphyrinogen III C methyltransferase
   S-Adenosyl-L-methionine + Uroporphyrinogen III <-> S-Adenosyl-L-homocysteine + H+ + Precorrin 1  (cytosol)
   Genes: U1I_RS15535
   MetaNetX MNXR5475

9. S adenosyl L methionine precorrin 1 C methyltransferase
   S-Adenosyl-L-methionine + Precorrin 1 <-> S-Adenosyl-L-homocysteine + dihydrosirohydrochlorin  (cytosol)
   Genes: U1I_RS15535
   MetaNetX MNXR6043

10. sirohydrochlorin dehydrogenase (NAD), EC 1.3.1.76, 2.1.1.107
   dihydrosirohydrochlorin + NAD+ -> H+ + NADH + sirohydrochlorin  (cytosol)
   Genes: 1157038.3.2292_2.peg or 1157038.3.2512_1.peg
   MetaNetX MNXR69898

11. sirohydrochlorin ferrochelatase, EC 2.1.1.107, 1.3.1.76, 4.99.1.4
   Fe2+ + sirohydrochlorin -> 3 H+ + Siroheme  (cytosol)
   MetaNetX MNXR69900

Genes: U1I_RS15535, 1157038.3.2292_2.peg, 1157038.3.2512_1.peg